Secondary transporters in an organism or community that the file does not name
Subsystem of GCF_019125695.1 (pascalaldo/bigg_models_data), a genome-scale metabolic model of an organism or community that the file does not name. It holds 9 reactions and 7 genes.
The model file names no subsystems; reactions are grouped by the subsystem or pathway that their identifiers have in BiGG, VMH, KEGG or MetaCyc, so a group may be only a fragment of its pathway.

1. CELBt2
   Cellobiose [extracellular space] + H+ [extracellular space] => Cellobiose [cytosol] + H+ [cytosol]
   Genes: CLOINNGCF_019125695_00450

2. GALt2_3
   Beta D-Galactose [extracellular space] + H+ [extracellular space] => Beta D-Galactose [cytosol] + H+ [cytosol]
   Genes: CLOINNGCF_019125695_00450

3. GLCAt2
   Alpha D-glucose [extracellular space] + H+ [extracellular space] => Alpha D-glucose [cytosol] + H+ [cytosol]
   Genes: CLOINNGCF_019125695_00450

4. MALt3r
   H+ [extracellular space] + L-Malate [cytosol] => H+ [cytosol] + L-Malate [extracellular space]
   Genes: CLOINNGCF_019125695_15965 or CLOINNGCF_019125695_17600

5. NAt6
   H+ [extracellular space] + Sodium [extracellular space] => H+ [cytosol] + Sodium [cytosol]
   Genes: CLOINNGCF_019125695_14115

6. D sorbitol transport in via proton symport (SBTt2)
   H+ [extracellular space] + D-Sorbitol [extracellular space] => H+ [cytosol] + D-Sorbitol [cytosol]
   Genes: CLOINNGCF_019125695_00450

7. XANt3
   Uracil [extracellular space] + Xanthine [extracellular space] => Uracil [cytosol] + Xanthine [cytosol]
   Genes: CLOINNGCF_019125695_06795

8. Major Facilitator(MFS) TCDB:2.A.18.6.3 (r1143)
   L-Aspartate [extracellular space] + Sodium [extracellular space] => L-Aspartate [cytosol] + Sodium [cytosol]
   Genes: CLOINNGCF_019125695_02545

9. Major Facilitator(MFS) TCDB:2.A.1.14.6 (r2136)
   Sodium [extracellular space] + Phosphate [extracellular space] => Sodium [cytosol] + Phosphate [cytosol]
   Genes: CLOINNGCF_019125695_15290

Genes: CLOINNGCF_019125695_00450, CLOINNGCF_019125695_15965, CLOINNGCF_019125695_17600, CLOINNGCF_019125695_14115, CLOINNGCF_019125695_06795, CLOINNGCF_019125695_02545, CLOINNGCF_019125695_15290